One subsystem of Path2Models BMID000000142818, a genome-scale metabolic model of Chlamydia trachomatis serovar G (strain G/9768): 5 reactions and 6 genes.
The model assigns no subsystems; reactions are grouped by the KEGG pathway of their KEGG reaction, so a group may be only a fragment of its pathway. Arrows are two-way because the pipeline did not curate directions.

1. ATP:L-aspartate 4-phosphotransferase, EC 2.7.2.4
   ATP + L-aspartate(1-) <=> 4-phosphonato-L-aspartic acid(2-) + ADP  (intracellular)
   Genes: G9768_01875 or MetaCyc_GJU4_383_MONOMER or MetaCyc_GJU4_713_MONOMER
   KEGG R00480

2. L-Aspartate-4-semialdehyde:NADP+ oxidoreductase (phosphorylating), EC 1.2.1.11
   H(+) + 4-phosphonato-L-aspartic acid(2-) + NADPH <=> L-aspartate 4-semialdehyde + NADP(+) + phosphate  (intracellular)
   Genes: G9768_01880 or MetaCyc_GJU4_384_MONOMER
   KEGG R02291

3. L-homoserine:NADP+ oxidoreductase, EC 1.1.1.3
   H(+) + L-aspartate 4-semialdehyde + NADPH <=> L-homoserine zwitterion + NADP(+)  (intracellular)
   Genes: MetaCyc_GJU4_383_MONOMER
   KEGG R01775

4. 5-Methyltetrahydrofolate:L-homocysteine S-methyltransferase, EC 2.1.1.13, 2.1.1.14
   L-methionine zwitterion + (6S)-5,6,7,8-tetrahydrofolate <=> homocysteine zwitterion + 5-methyltetrahydrofolate(2-)  (intracellular)
   KEGG R00946

5. L-cysteate:2-oxoglutarate aminotransferase, EC 2.6.1.1
   2-oxoglutarate + L-cysteate(1-) <=> 3-sulfonatopyruvate(2-) + L-glutamate  (intracellular)
   Genes: MetaCyc_GJU4_672_MONOMER
   KEGG R02433

Genes: G9768_01875, MetaCyc_GJU4_383_MONOMER, MetaCyc_GJU4_713_MONOMER, G9768_01880, MetaCyc_GJU4_384_MONOMER, MetaCyc_GJU4_672_MONOMER

Subsystem: Cysteine and methionine metabolism